L-tyrosine biosynthesis I in an organism or community that the file does not name
Subsystem of GCA_000024945.1 (dienerlab/2026_strain_course), a genome-scale metabolic model of an organism or community that the file does not name. It holds 12 reactions and 1 gene.

1. methionine aminotransferase, EC 2.6.1.1, 2.6.1.57, 2.6.1.5, 2.6.1.27
   L-Tyrosine + 4-methylthio 2-oxobutyrate <-> L-Methionine + p-hydroxyphenylpyruvate  (cytosol)
   Genes: CP001820_1_133

2. 2-keto-4-methylthiobutyrate transamination, EC 2.6.1.1, 2.6.1.57, 2.6.1.27
   L-Glutamate + 4-methylthio 2-oxobutyrate <-> 2-Oxoglutarate + L-Methionine  (cytosol)
   Genes: CP001820_1_133
   KEGG R07396; MetaNetX MNXR95923

3. L-Aspartate:2-oxoglutarate aminotransferase, EC 2.6.1.1, 2.6.1.57, 2.6.1.27
   2-Oxoglutarate + L-Aspartate <-> L-Glutamate + Oxaloacetate  (cytosol)
   Genes: CP001820_1_133
   KEGG R00355; MetaNetX MNXR96079

4. L-Tryptophan:2-oxoglutarate aminotransferase, EC 2.6.1.1, 2.6.1.57, 2.6.1.27
   2-Oxoglutarate + L-Tryptophan <-> L-Glutamate + Indolepyruvate  (cytosol)
   Genes: CP001820_1_133
   KEGG R00684; MetaNetX MNXR104947

5. L-Phenylalanine:2-oxoglutarate aminotransferase, EC 2.6.1.1, 2.6.1.57, 2.6.1.27
   2-Oxoglutarate + L-Phenylalanine <-> L-Glutamate + Phenylpyruvate  (cytosol)
   Genes: CP001820_1_133
   MetaNetX MNXR102631

6. L-Tyrosine:2-oxoglutarate aminotransferase, EC 2.6.1.1, 2.6.1.57, 2.6.1.27
   2-Oxoglutarate + L-Tyrosine <-> L-Glutamate + p-hydroxyphenylpyruvate  (cytosol)
   Genes: CP001820_1_133
   KEGG R00734; MetaNetX MNXR105000

7. L-Cysteine:2-oxoglutarate aminotransferase, EC 2.6.1.1, 2.6.1.57, 2.6.1.27
   2-Oxoglutarate + L-Cysteine <-> L-Glutamate + Mercaptopyruvate  (cytosol)
   Genes: CP001820_1_133
   KEGG R00895, R00896; MetaNetX MNXR96990

8. L-Cysteate:2-oxoglutarate aminotransferase, EC 2.6.1.1, 2.6.1.57, 2.6.1.27
   2-Oxoglutarate + L-Cysteate <-> L-Glutamate + 3-Sulfopyruvate  (cytosol)
   Genes: CP001820_1_133
   KEGG R02433; MetaNetX MNXR95161

9. 3-Sulfino-L-alanine:2-oxoglutarate aminotransferase, EC 2.6.1.1, 2.6.1.57, 2.6.1.27
   2-Oxoglutarate + 3-Sulfinoalanine <-> L-Glutamate + 3-Sulfinopyruvate  (cytosol)
   Genes: CP001820_1_133
   KEGG R02619; MetaNetX MNXR107620

10. 5-Hydroxy-L-tryptophan:2-oxoglutarate aminotransferase, EC 2.6.1.1, 2.6.1.57, 2.6.1.27
   2-Oxoglutarate + 5-Hydroxy-L-tryptophan <-> L-Glutamate + 5-Hydroxyindolepyruvate  (cytosol)
   Genes: CP001820_1_133
   MetaNetX MNXR107675

11. L-erythro-4-Hydroxyglutamate:2-oxoglutarate aminotransferase, EC 2.6.1.1, 2.6.1.57, 2.6.1.27
   2-Oxoglutarate + (2S,4R)-2-amino-4-hydroxypentanedioate <-> L-Glutamate + (2R)-2-hydroxy-4-oxopentanedioate  (cytosol)
   Genes: CP001820_1_133

12. L-arogenate:2-oxoglutarate aminotransferase, EC 2.6.1.1, 2.6.1.57, 2.6.1.27
   Oxaloacetate + Pretyrosine <-> L-Aspartate + Prephenate  (cytosol)
   Genes: CP001820_1_133
   KEGG R01731; MetaNetX MNXR107146